bin7.mdl (vicru93/Community-scale-metabolic-modelling-in-AD): Galactose metabolism
Organism: an organism or community that the file does not name
13 reactions and 24 genes.
The model file names no subsystems; reactions are grouped by the subsystem or pathway that their identifiers have in BiGG, VMH, KEGG or MetaCyc, so a group may be only a fragment of its pathway.

- UTP + D-Tagatose 6-phosphate -> UDP + H+ + D-Tagatose 1,6-biphosphate in the cytosol. UTP:D-Tagatose 6-phosphate 1-phosphotransferase (EC 2.7.1.11), encoded by bin7.fa_assembly.RAST.CDS.1329 and bin7.fa_assembly.RAST.CDS.1329_mRNA.
- ATP + D-Tagatose 6-phosphate <-> ADP + H+ + D-Tagatose 1,6-biphosphate in the cytosol. ATP:D-tagatose-6-phosphate 1-phosphotransferase (EC 2.7.1.144, 2.7.1.11, 2.7.1.56), encoded by bin7.fa_assembly.RAST.CDS.1329 and bin7.fa_assembly.RAST.CDS.1329_mRNA.
- ITP + D-Tagatose 6-phosphate <-> H+ + IDP + D-Tagatose 1,6-biphosphate in the cytosol. ITP:D-Tagatose 6-phosphate 1-phosphotransferase (EC 2.7.1.11), encoded by bin7.fa_assembly.RAST.CDS.1329 and bin7.fa_assembly.RAST.CDS.1329_mRNA.
- D-Tagatose 1,6-biphosphate <-> Glycerone-phosphate + Glyceraldehyde3-phosphate in the cytosol. D-tagatose 1,6-bisphosphate D-glyceraldehyde-3-phosphate-lyase (glycerone-phosphate-forming) (EC 4.1.2.40), encoded by bin7.fa_assembly.RAST.CDS.1262_mRNA and bin7.fa_assembly.RAST.CDS.1262.
- CTP + D-Tagatose 6-phosphate -> H+ + CDP + D-Tagatose 1,6-biphosphate in the cytosol. CTP:D-Tagatose 6-phosphate 1-phosphotransferase (EC 2.7.1.11), encoded by bin7.fa_assembly.RAST.CDS.1329 and bin7.fa_assembly.RAST.CDS.1329_mRNA.
- UDP-glucose <-> UDP-galactose in the cytosol. UDPglucose 4-epimerase (EC 5.1.3.2), encoded by bin7.fa_assembly.RAST.CDS.1724 and bin7.fa_assembly.RAST.CDS.1724_mRNA.
- UDP-glucose + D-Galactose 1-phosphate <-> UDP-galactose + Glucose-1-phosphate in the cytosol. UDPglucose:alpha-D-galactose-1-phosphate uridylyltransferase (EC 2.7.7.12), encoded by bin7.fa_assembly.RAST.CDS.1332_mRNA and bin7.fa_assembly.RAST.CDS.1332.
- ATP + 2-Dehydro-3-deoxy-D-galactonate -> ADP + H+ + 2-Dehydro-3-deoxy-D-galactonate 6-phosphate in the cytosol. ATP:2-dehydro-3-deoxy-galactonokinase (EC 2.7.1.58, 2.7.1.178), encoded by bin7.fa_assembly.RAST.CDS.1079_mRNA and bin7.fa_assembly.RAST.CDS.1079.
- H2O + N-Acetyl-D-galactosamine 6-phosphate <-> Acetate + D-Galactosamine 6-phosphate in the cytosol. N-Acetyl-D-galactosamine 6-phosphate amidohydrolase (EC 3.5.1.25), encoded by bin7.fa_assembly.RAST.CDS.1380 and bin7.fa_assembly.RAST.CDS.1870 and bin7.fa_assembly.RAST.CDS.1380_mRNA and bin7.fa_assembly.RAST.CDS.507 and bin7.fa_assembly.RAST.CDS.1870_mRNA and bin7.fa_assembly.RAST.CDS.507_mRNA.
- ATP + Galactose -> ADP + H+ + D-Galactose 1-phosphate in the cytosol. ATP:D-galactose 1-phosphotransferase (EC 2.7.1.6), encoded by bin7.fa_assembly.RAST.CDS.1771_mRNA and bin7.fa_assembly.RAST.CDS.1771 and bin7.fa_assembly.RAST.CDS.1331_mRNA and bin7.fa_assembly.RAST.CDS.1331.
- UTP + D-Galactose 1-phosphate -> PPi + UDP-galactose in the cytosol. UTP:alpha-D-galactose-1-phosphate uridylyltransferase (EC 2.7.7.10), encoded by bin7.fa_assembly.RAST.CDS.1332_mRNA and bin7.fa_assembly.RAST.CDS.1332.
- ATP + alpha-D-Galactose <-> ADP + H+ + D-Galactose 1-phosphate in the cytosol. ATP:D-galactose 1-phosphotransferase (EC 2.7.1.6), encoded by bin7.fa_assembly.RAST.CDS.1771_mRNA and bin7.fa_assembly.RAST.CDS.1771 and bin7.fa_assembly.RAST.CDS.1331_mRNA and bin7.fa_assembly.RAST.CDS.1331.
- Galactose <-> alpha-D-Galactose in the cytosol. D-galactose 1-epimerase, encoded by bin7.fa_assembly.RAST.CDS.1527 and bin7.fa_assembly.RAST.CDS.745_mRNA and bin7.fa_assembly.RAST.CDS.1527_mRNA and bin7.fa_assembly.RAST.CDS.745.